A KEGG organism pathway
Organism: Mycobacterium xenopi (Prokaryotes > Bacteria > Actinomycetota > Mycobacterium)
The steps and any description are KEGG's general ones. This genome's genes are matched to them by orthology.

Reaction sequence 1:
1. Sulfate => Adenylyl sulfate. ATP + Sulfate <=> Diphosphate + Adenylyl sulfate (R00529, EC 2.7.7.4). Catalysed by bifunctional enzyme CysN/CysC: cysN (MYXE_16040), MYXE_44260; sulfate adenylyltransferase subunit 2: MYXE_16000, MYXE_44270.
2. Adenylyl sulfate => 3'-Phosphoadenylyl sulfate. ATP + Adenylyl sulfate <=> ADP + 3'-Phosphoadenylyl sulfate (R00509, EC 2.7.1.25). Catalysed by bifunctional enzyme CysN/CysC: cysN, MYXE_44260.
3. 3'-Phosphoadenylyl sulfate => Sulfite. Thioredoxin + 3'-Phosphoadenylyl sulfate <=> Thioredoxin disulfide + Sulfite + Adenosine 3',5'-bisphosphate (R02021, EC 1.8.4.8). Catalysed by phosphoadenosine phosphosulfate reductase: cysH (MYXE_18670).
4. Sulfite => Hydrogen sulfide. Hydrogen sulfide + 6 Oxidized ferredoxin + 3 H2O <=> Sulfite + 6 Reduced ferredoxin + 6 H+ (R00859, EC 1.8.7.1). Catalysed by sulfite reductase (ferredoxin): sir (MYXE_18680).

Further reactions:
- Hydrogen sulfide => L-Cysteine. O-Acetyl-L-serine + Hydrogen sulfide <=> L-Cysteine + Acetate (R00897, EC 2.5.1.47). Catalysed by cysteine synthase: MYXE_03940.

Name of this pathway: Sulfur cycle - Mycobacterium xenopi
KEGG pathway mxe01320
Class: Pathway map

Modules complete in this genome:
- Assimilatory sulfate reduction, sulfate => H2S (M00176)
